Ubiquinone and other terpenoid-quinone biosynthesis in an organism or community that the file does not name
Subsystem of miCZ_H (jdtibochab/sensitivityAnalysis), a genome-scale metabolic model of an organism or community that the file does not name. It holds 25 reactions and 16 genes.

- chorismate <=> Isochorismate in the chloroplast. isochorismate synthase (EC 5.4.4.2), encoded by GL433836.1.246. KEGG R01717. Rohmer et al. describes a route of isoprenoid synthesis including ubiquinone, plastiquinone, and menaquinone in the chloroplast for eukaryotic phototrophic organisms, that is consistent with studies on C. reinhardtii and Chlorella fusca. Gene matches with C. variabilis. Reaction is predicted to be located in the chloroplast based on literature and neighboring reactions. Reaction info from KEGG, EMBL-EBI, and BiGG.
- 2-Oxoglutarate + H+ + Isochorismate => CO2 + 2-Succinyl-5-enolpyruvyl-6-hydroxy-3-cyclohexene-1-carboxylate in the chloroplast. 2-Succinyl-5-enolpyruvyl-6-hydroxy-3-cyclohexene-1-carboxylate synthase (EC 2.2.1.9), encoded by GL433836.1.246. KEGG R08165. Rohmer et al. describes a route of isoprenoid synthesis including ubiquinone, plastiquinone, and menaquinone in the chloroplast for eukaryotic phototrophic organisms, that is consistent with studies on C. reinhardtii and Chlorella fusca. Gene matches with C. variabilis. Reaction is predicted to be located in the chloroplast based on literature and neighboring reactions. Reaction info from KEGG, EMBL-EBI, and BiGG.
- 2-Succinyl-5-enolpyruvyl-6-hydroxy-3-cyclohexene-1-carboxylate => Pyruvate + (1R,6R)-2-Succinyl-6-hydroxy-2,4-cyclohexadiene-1-carboxylate in the chloroplast. 2-succinyl-6-hydroxy-2,4-cyclohexadiene-1-carboxylate synthase (EC 4.2.99.20), encoded by GL433836.1.246. KEGG R08166. Rohmer et al. describes a route of isoprenoid synthesis including ubiquinone, plastiquinone, and menaquinone in the chloroplast for eukaryotic phototrophic organisms, that is consistent with studies on C. reinhardtii and Chlorella fusca. Gene matches with C. variabilis. Reaction is predicted to be located in the chloroplast based on literature and neighboring reactions. Reaction info from KEGG, EMBL-EBI, and BiGG.
- (1R,6R)-2-Succinyl-6-hydroxy-2,4-cyclohexadiene-1-carboxylate => H2O + o-Succinylbenzoate in the chloroplast. 2-succinyl-6-hydroxy-2,4-cyclohexadiene-1-carboxylate synthase (EC 4.2.1.113), encoded by GL433836.1.246. KEGG R04031. Rohmer et al. describes a route of isoprenoid synthesis including ubiquinone, plastiquinone, and menaquinone in the chloroplast for eukaryotic phototrophic organisms, that is consistent with studies on C. reinhardtii and Chlorella fusca. Gene matches with C. variabilis. Reaction is predicted to be located in the chloroplast based on literature and neighboring reactions. Reaction info from KEGG, EMBL-EBI, and BiGG.
- ATP + CoA + o-Succinylbenzoate => AMP + H+ + Diphosphate + O-Succinylbenzoyl-CoA in the chloroplast. o-succinylbenzoate-CoA ligase (EC 6.2.1.26), encoded by maker_Scaffold_89-snap-gene-0.168. KEGG R04031. Rohmer et al. describes a route of isoprenoid synthesis including ubiquinone, plastiquinone, and menaquinone in the chloroplast for eukaryotic phototrophic organisms, that is consistent with studies on C. reinhardtii and Chlorella fusca. Gene matches with C. variabilis. Reaction is predicted to be located in the chloroplast based on literature and neighboring reactions. Reaction info from KEGG, EMBL-EBI, and BiGG.
- O-Succinylbenzoyl-CoA => CoA + 1,4-Dihydroxy-2-naphthoate in the chloroplast. naphthoate synthase (EC 4.1.3.36, 3.1.2.28), encoded by GL433858.1.123. KEGG R07263, R07262. Rohmer et al. describes a route of isoprenoid synthesis including ubiquinone, plastiquinone, and menaquinone in the chloroplast for eukaryotic phototrophic organisms, that is consistent with studies on C. reinhardtii and Chlorella fusca. Gene matches with C. variabilis. Reaction is predicted to be located in the chloroplast based on literature and neighboring reactions. Reaction info from KEGG, EMBL-EBI, and BiGG.
- 1,4-Dihydroxy-2-naphthoate + all-trans-Octaprenyl diphosphate => CO2 + Diphosphate + 2-Demethylmenaquinol 8 in the chloroplast. 1,4-dihydroxy-2-naphthoate octaprenyltransferase (EC 2.5.1.74), encoded by maker_Scaffold_810-augustus-gene-0.28. KEGG R05617. Rohmer et al. describes a route of isoprenoid synthesis including ubiquinone, plastiquinone, and menaquinone in the chloroplast for eukaryotic phototrophic organisms, that is consistent with studies on C. reinhardtii and Chlorella fusca. Gene matches with C. variabilis. Reaction is predicted to be located in the chloroplast based on literature and neighboring reactions. Reaction info from KEGG, EMBL-EBI, and BiGG.
- S-Adenosyl-L-methionine + 2-Demethylmenaquinol 8 => S-Adenosyl-L-homocysteine + H+ + Menaquinol 8 in the chloroplast. S-adenosylmethione:2-demthylmenaquinole methyltransferase (menaquinone 8) (EC 2.1.1.163), encoded by maker_Scaffold_526-augustus-gene-0.52. KEGG R04993. Rohmer et al. describes a route of isoprenoid synthesis including ubiquinone, plastiquinone, and menaquinone in the chloroplast for eukaryotic phototrophic organisms, that is consistent with studies on C. reinhardtii and Chlorella fusca. Gene matches with C. variabilis, C. subellipsoidea, C. reinhardtii. Reaction is predicted to be located in the chloroplast based on literature and neighboring reactions. Reaction info from KEGG, EMBL-EBI, and BiGG.
- Homogentisate + all-trans-Nonaprenyl diphosphate => CO2 + Diphosphate + 2-Methyl-6-solanyl-1,4-benzoquinol in the chloroplast. homogentisate solanesyltransferase (EC 2.5.1.117), encoded by augustus_masked_Scaffold_329-abinit-gene-0.20. KEGG R08782. Rohmer et al. describes a route of isoprenoid synthesis including ubiquinone, plastiquinone, and menaquinone in the chloroplast for eukaryotic phototrophic organisms, that is consistent with studies on C. reinhardtii and Chlorella fusca. Gene matches with C. variabilis, C. subellipsoidea, C. reinhardtii. Reaction is predicted to be located in the chloroplast based on literature and neighboring reactions. Reaction info from KEGG, EMBL-EBI, and BiGG.
- S-Adenosyl-L-methionine + 2-Methyl-6-solanyl-1,4-benzoquinol => S-Adenosyl-L-homocysteine + H+ + Plastoquinol-9 in the chloroplast. MSBQ methyltransferase (EC 2.1.1.295), encoded by maker_Scaffold_3072-augustus-gene-0.8. KEGG R10709. Rohmer et al. describes a route of isoprenoid synthesis including ubiquinone, plastiquinone, and menaquinone in the chloroplast for eukaryotic phototrophic organisms, that is consistent with studies on C. reinhardtii and Chlorella fusca. Gene matches with C. variabilis, C. subellipsoidea, C. reinhardtii. Reaction is predicted to be located in the chloroplast based on literature and neighboring reactions. Reaction info from KEGG, EMBL-EBI, and BiGG.
- Geranylgeranyl diphosphate + Homogentisate => CO2 + Diphosphate + 6-Geranylgeranyl-2-methylbenzene-1,4-diol in the chloroplast. homogentisate geranylgeranyltransferase (EC 2.5.1.116), encoded by genemark_Scaffold_30-abinit-gene-0.13. KEGG R10708. Rohmer et al. describes a route of isoprenoid synthesis including ubiquinone, plastiquinone, and menaquinone in the chloroplast for eukaryotic phototrophic organisms, that is consistent with studies on C. reinhardtii and Chlorella fusca. Gene matches with C. variabilis, C. subellipsoidea. Reaction is predicted to be located in the chloroplast based on literature and neighboring reactions. Reaction info from KEGG, EMBL-EBI, and BiGG.
- S-Adenosyl-L-methionine + 6-Geranylgeranyl-2-methylbenzene-1,4-diol => S-Adenosyl-L-homocysteine + H+ + 6-Geranylgeranyl-2,3-dimethylbenzene-1,4-diol in the chloroplast. 6-geranylgeranyl-2-methylbenzene-1,4-diol methyltransferase (EC 2.1.1.295), encoded by maker_Scaffold_3072-augustus-gene-0.8. KEGG R10710. Rohmer et al. describes a route of isoprenoid synthesis including ubiquinone, plastiquinone, and menaquinone in the chloroplast for eukaryotic phototrophic organisms, that is consistent with studies on C. reinhardtii and Chlorella fusca. Gene matches with C. variabilis, C. subellipsoidea, C. reinhardtii. Reaction is predicted to be located in the chloroplast based on literature and neighboring reactions. Reaction info from KEGG, EMBL-EBI, and BiGG.
- 6-Geranylgeranyl-2,3-dimethylbenzene-1,4-diol => gamma-Tocotrienol in the chloroplast. tocotrienol cyclase (gamma) (EC 5.5.1.24), encoded by genemark_Scaffold_1711-abinit-gene-0.7. KEGG R10624. Rohmer et al. describes a route of isoprenoid synthesis including ubiquinone, plastiquinone, and menaquinone in the chloroplast for eukaryotic phototrophic organisms, that is consistent with studies on C. reinhardtii and Chlorella fusca. Gene matches with C. variabilis, C. subellipsoidea, C. reinhardtii. Reaction is predicted to be located in the chloroplast based on literature and neighboring reactions. Reaction info from KEGG, EMBL-EBI, and BiGG.
- S-Adenosyl-L-methionine + gamma-Tocotrienol => S-Adenosyl-L-homocysteine + H+ + alpha-Tocotrienol in the chloroplast. tocotrienol methyltransferase (gamma) (EC 2.1.1.95), encoded by maker_Scaffold_635-augustus-gene-0.169. KEGG R10491. Rohmer et al. describes a route of isoprenoid synthesis including ubiquinone, plastiquinone, and menaquinone in the chloroplast for eukaryotic phototrophic organisms, that is consistent with studies on C. reinhardtii and Chlorella fusca. Gene matches with C. variabilis, C. subellipsoidea, C. reinhardtii. Reaction is predicted to be located in the chloroplast based on literature and neighboring reactions. Reaction info from KEGG, EMBL-EBI, and BiGG.
- 6-Geranylgeranyl-2-methylbenzene-1,4-diol => delta-Tocotrienol in the chloroplast. tocotrienol cyclase (delta) (EC 5.5.1.24), encoded by genemark_Scaffold_1711-abinit-gene-0.7. KEGG R10623. Rohmer et al. describes a route of isoprenoid synthesis including ubiquinone, plastiquinone, and menaquinone in the chloroplast for eukaryotic phototrophic organisms, that is consistent with studies on C. reinhardtii and Chlorella fusca. Gene matches with C. variabilis, C. subellipsoidea, C. reinhardtii. Reaction is predicted to be located in the chloroplast based on literature and neighboring reactions. Reaction info from KEGG, EMBL-EBI, and BiGG.
- S-Adenosyl-L-methionine + delta-Tocotrienol => S-Adenosyl-L-homocysteine + H+ + beta-Tocotrienol in the chloroplast. tocotrienol methyltransferase (delta) (EC 2.1.1.95), encoded by maker_Scaffold_635-augustus-gene-0.169. KEGG R10492. Rohmer et al. describes a route of isoprenoid synthesis including ubiquinone, plastiquinone, and menaquinone in the chloroplast for eukaryotic phototrophic organisms, that is consistent with studies on C. reinhardtii and Chlorella fusca. Gene matches with C. variabilis, C. subellipsoidea, C. reinhardtii. Reaction is predicted to be located in the chloroplast based on literature and neighboring reactions. Reaction info from KEGG, EMBL-EBI, and BiGG.
- chorismate => Pyruvate + 4-Hydroxybenzoate in the chloroplast. chorismate pyruvate lyase (EC 4.1.3.40), encoded by maker_Scaffold_149-augustus-gene-0.134. KEGG R01302. Rohmer et al. describes a route of isoprenoid synthesis including ubiquinone, plastiquinone, and menaquinone in the chloroplast for eukaryotic phototrophic organisms, that is consistent with studies on C. reinhardtii and Chlorella fusca. Gene matches with C. variabilis, C. subellipsoidea. Reaction is predicted to be located in the chloroplast based on literature and neighboring reactions. Reaction info from KEGG, EMBL-EBI, and BiGG.
- all-trans-Octaprenyl diphosphate + 4-Hydroxybenzoate => H+ + Diphosphate + 3-Octaprenyl-4-hydroxybenzoate in the chloroplast. hydroxybenzoate octaprenyltransferase (EC 2.5.1.39), encoded by maker_Scaffold_593-snap-gene-0.109. KEGG R05615. Rohmer et al. describes a route of isoprenoid synthesis including ubiquinone, plastiquinone, and menaquinone in the chloroplast for eukaryotic phototrophic organisms, that is consistent with studies on C. reinhardtii and Chlorella fusca. Gene matches with C. variabilis, C. subellipsoidea, C. reinhardtii. Reaction is predicted to be located in the chloroplast based on literature and neighboring reactions. Reaction info from KEGG, EMBL-EBI, and BiGG.
- O2 + 2 3-Octaprenyl-4-hydroxybenzoate => 2 3-Octaprenyl-4,5-dihydroxybenzoate in the chloroplast. octaprenyldihydroxybenzoate synthesis, no gene assigned. KEGG R08770. Rohmer et al. describes a route of isoprenoid synthesis including ubiquinone, plastiquinone, and menaquinone in the chloroplast for eukaryotic phototrophic organisms, that is consistent with studies on C. reinhardtii and Chlorella fusca. Gene not characterized. Reaction is predicted to be located in the chloroplast based on literature and neighboring reactions. Reaction info from KEGG.
- S-Adenosyl-L-methionine + 3-Octaprenyl-4,5-dihydroxybenzoate => S-Adenosyl-L-homocysteine + H+ + 3-Octaprenyl-4-hydroxy-5-methoxybenzoate in the chloroplast. octaprenyldihydroxybenzoate methyltransferase (EC 2.1.1.114), encoded by genemark_Scaffold_1298-abinit-gene-0.10. KEGG R08771. Rohmer et al. describes a route of isoprenoid synthesis including ubiquinone, plastiquinone, and menaquinone in the chloroplast for eukaryotic phototrophic organisms, that is consistent with studies on C. reinhardtii and Chlorella fusca. Gene matches with C. variabilis, C. subellipsoidea. Reaction is predicted to be located in the chloroplast based on literature and neighboring reactions. Reaction info from KEGG, EMBL-EBI.
- H+ + 3-Octaprenyl-4-hydroxy-5-methoxybenzoate => CO2 + 2-Octaprenyl-6-methoxyphenol in the chloroplast. octaprenylhydroxymethoxybenzoate carboxy-lyase (EC 4.1.1.-), no gene assigned. KEGG R08772. Rohmer et al. describes a route of isoprenoid synthesis including ubiquinone, plastiquinone, and menaquinone in the chloroplast for eukaryotic phototrophic organisms, that is consistent with studies on C. reinhardtii and Chlorella fusca. Gene not characterized. Reaction is predicted to be located in the chloroplast based on literature and neighboring reactions. Reaction info from KEGG.
- 0.5 O2 + 2-Octaprenyl-6-methoxyphenol => 2-Octaprenyl-6-methoxy-1,4-benzoquinol in the chloroplast. 2-octaprenyl-6-methoxyphenol hydroxylase (EC 1.14.13.-), encoded by maker_Scaffold_11-snap-gene-0.47. KEGG R08773. Rohmer et al. describes a route of isoprenoid synthesis including ubiquinone, plastiquinone, and menaquinone in the chloroplast for eukaryotic phototrophic organisms, that is consistent with studies on C. reinhardtii and Chlorella fusca. Gene matches with C. variabilis, C. subellipsoidea. Reaction is predicted to be located in the chloroplast based on literature and neighboring reactions. Reaction info from KEGG, EMBL-EBI, BiGG.
- S-Adenosyl-L-methionine + 2-Octaprenyl-6-methoxy-1,4-benzoquinol => S-Adenosyl-L-homocysteine + H+ + 2-Octaprenyl-3-methyl-6-methoxy- 1,4-benzoquinol in the chloroplast. 2-octaprenyl-6-methoxy-benzoquinol methylase (EC 2.1.1.201), encoded by maker_Scaffold_1482-snap-gene-0.15. KEGG R04990. Rohmer et al. describes a route of isoprenoid synthesis including ubiquinone, plastiquinone, and menaquinone in the chloroplast for eukaryotic phototrophic organisms, that is consistent with studies on C. reinhardtii and Chlorella fusca. Gene matches with C. variabilis. Reaction is predicted to be located in the chloroplast based on literature and neighboring reactions. Reaction info from KEGG, EMBL-EBI, BiGG.
- H+ + NADPH + O2 + 2-Octaprenyl-3-methyl-6-methoxy- 1,4-benzoquinol => H2O + NADP+ + 2-Octaprenyl-3-methyl-5-hydroxy-6-methoxy-1,4-benzoquinol in the chloroplast. 2-octaprenyl-3-methyl-6-methoxy-1,4-benzoquinol hydroxylase (EC 1.14.13.-), encoded by genemark_Scaffold_1790-abinit-gene-0.3. KEGG R06146. Rohmer et al. describes a route of isoprenoid synthesis including ubiquinone, plastiquinone, and menaquinone in the chloroplast for eukaryotic phototrophic organisms, that is consistent with studies on C. reinhardtii and Chlorella fusca. Gene matches with C. variabilis, C. subellipsoidea. Reaction is predicted to be located in the chloroplast based on literature and neighboring reactions. Reaction info from KEGG, EMBL-EBI, BiGG.
- S-Adenosyl-L-methionine + 2-Octaprenyl-3-methyl-5-hydroxy-6-methoxy-1,4-benzoquinol => S-Adenosyl-L-homocysteine + H+ + Ubiquinol-8 in the chloroplast. 3-dimethylubiquinonol 3-methyltransferase (EC 2.1.1.64), encoded by genemark_Scaffold_1298-abinit-gene-0.10. KEGG R05614. Rohmer et al. describes a route of isoprenoid synthesis including ubiquinone, plastiquinone, and menaquinone in the chloroplast for eukaryotic phototrophic organisms, that is consistent with studies on C. reinhardtii and Chlorella fusca. Gene matches with C. variabilis, C. subellipsoidea. Reaction is predicted to be located in the chloroplast based on literature and neighboring reactions. Reaction info from KEGG, EMBL-EBI, BiGG.